Transport, Inner Membrane in Desulfotomaculum guttoideum DSM 4024
Subsystem of EMBL GEMs Desulfotomaculum guttoideum DSM 4024, a genome-scale metabolic model of Desulfotomaculum guttoideum DSM 4024. It holds 121 reactions and 98 genes.
The model file names no subsystems; reactions are grouped by the subsystem or pathway that their identifiers have in BiGG, VMH, KEGG or MetaCyc, so a group may be only a fragment of its pathway.

- 1,2-Diacyl-sn-glycerol (didodecanoyl, n-C12:0) [periplasm] => 1,2-Diacyl-sn-glycerol (didodecanoyl, n-C12:0) [cytosol]. 1,2 diacylglycerol transport via flipping (periplasm to cytoplasm, n-C12:0), no gene assigned.
- 1,2-Diacyl-sn-glycerol (dihexadecanoyl, n-C16:0) [periplasm] => 1,2-Diacyl-sn-glycerol (dihexadecanoyl, n-C16:0) [cytosol]. 1,2 diacylglycerol transport via flipping (periplasm to cytoplasm, n-C16:0), no gene assigned.
- 1,2-Diacyl-sn-glycerol (dioctadecanoyl, n-C18:0) [periplasm] => 1,2-Diacyl-sn-glycerol (dioctadecanoyl, n-C18:0) [cytosol]. 1,2 diacylglycerol transport via flipping (periplasm to cytoplasm, n-C18:0), no gene assigned.
- 2-tetradecanoyl-sn-glycerol 3-phosphate [periplasm] => 2-tetradecanoyl-sn-glycerol 3-phosphate [cytosol]. 2-Acyl-sn-glycero-3-phosphatidate (n-C14:0) transporter via facilitated diffusion (periplasm), no gene assigned.
- 2-octadec-11-enoyl-sn-glycerol 3-phosphate [periplasm] => 2-octadec-11-enoyl-sn-glycerol 3-phosphate [cytosol]. 2-Acyl-sn-glycero-3-phosphatidate (n-C18:1) transporter via facilitated diffusion (periplasm), no gene assigned.
- 2-Acyl-sn-glycero-3-phosphoethanolamine (n-C12:0) [periplasm] => 2-Acyl-sn-glycero-3-phosphoethanolamine (n-C12:0) [cytosol]. 2-Acyl-sn-glycero-3-phosphoethanolamine (n-C12:0) transporter via facilitated diffusion (periplasm), no gene assigned.
- 2-Acyl-sn-glycero-3-phosphoethanolamine (n-C14:0) [periplasm] => 2-Acyl-sn-glycero-3-phosphoethanolamine (n-C14:0) [cytosol]. 2-Acyl-sn-glycero-3-phosphoethanolamine (n-C14:0) transporter via facilitated diffusion (periplasm), no gene assigned.
- 2-Acyl-sn-glycero-3-phosphoethanolamine (n-C14:1) [periplasm] => 2-Acyl-sn-glycero-3-phosphoethanolamine (n-C14:1) [cytosol]. 2-Acyl-sn-glycero-3-phosphoethanolamine (n-C14:1) transporter via facilitated diffusion (periplasm), no gene assigned.
- 2-Acyl-sn-glycero-3-phosphoethanolamine (n-C16:0) [periplasm] => 2-Acyl-sn-glycero-3-phosphoethanolamine (n-C16:0) [cytosol]. 2-Acyl-sn-glycero-3-phosphoethanolamine (n-C16:0) transporter via facilitated diffusion (periplasm), no gene assigned.
- 2-Acyl-sn-glycero-3-phosphoethanolamine (n-C16:1) [periplasm] => 2-Acyl-sn-glycero-3-phosphoethanolamine (n-C16:1) [cytosol]. 2-Acyl-sn-glycero-3-phosphoethanolamine (n-C16:1) transporter via facilitated diffusion (periplasm), no gene assigned.
- 2-Acyl-sn-glycero-3-phosphoethanolamine (n-C18:0) [periplasm] => 2-Acyl-sn-glycero-3-phosphoethanolamine (n-C18:0) [cytosol]. 2-Acyl-sn-glycero-3-phosphoethanolamine (n-C18:0) transporter via facilitated diffusion (periplasm), no gene assigned.
- 2-Acyl-sn-glycero-3-phosphoethanolamine (n-C18:1) [periplasm] => 2-Acyl-sn-glycero-3-phosphoethanolamine (n-C18:1) [cytosol]. 2-Acyl-sn-glycero-3-phosphoethanolamine (n-C18:1) transporter via facilitated diffusion (periplasm), no gene assigned.
- 2-Acyl-sn-glycero-3-phosphoglycerol (n-C14:0) [periplasm] => 2-Acyl-sn-glycero-3-phosphoglycerol (n-C14:0) [cytosol]. 2-Acyl-sn-glycero-3-phosphoglycerol (n-C14:0) transporter via facilitated diffusion (periplasm), no gene assigned.
- 2-Acyl-sn-glycero-3-phosphoglycerol (n-C16:0) [periplasm] => 2-Acyl-sn-glycero-3-phosphoglycerol (n-C16:0) [cytosol]. 2-Acyl-sn-glycero-3-phosphoglycerol (n-C16:0) transporter via facilitated diffusion (periplasm), no gene assigned.
- 2-Acyl-sn-glycero-3-phosphoglycerol (n-C16:1) [periplasm] => 2-Acyl-sn-glycero-3-phosphoglycerol (n-C16:1) [cytosol]. 2-Acyl-sn-glycero-3-phosphoglycerol (n-C16:1) transporter via facilitated diffusion (periplasm), no gene assigned.
- 2-Acyl-sn-glycero-3-phosphoglycerol (n-C18:0) [periplasm] => 2-Acyl-sn-glycero-3-phosphoglycerol (n-C18:0) [cytosol]. 2-Acyl-sn-glycero-3-phosphoglycerol (n-C18:0) transporter via facilitated diffusion (periplasm), no gene assigned.
- 2-Acyl-sn-glycero-3-phosphoglycerol (n-C18:1) [periplasm] => 2-Acyl-sn-glycero-3-phosphoglycerol (n-C18:1) [cytosol]. 2-Acyl-sn-glycero-3-phosphoglycerol (n-C18:1) transporter via facilitated diffusion (periplasm), no gene assigned.
- H+ [periplasm] + 3-Methylbutanoic acid [periplasm] => H+ [cytosol] + 3-Methylbutanoic acid [cytosol]. H+/Isovalerate symport (periplasm), no gene assigned.
- H+ [periplasm] + 3-Oxoadipate [periplasm] <=> H+ [cytosol] + 3-Oxoadipate [cytosol]. 3OXOADPt LPAREN pp RPAREN, no gene assigned.
- H+ [periplasm] + 4-Hydroxybenzaldehyde [periplasm] => H+ [cytosol] + 4-Hydroxybenzaldehyde [cytosol]. 4-hydroxybenzoaldehyde transport in via proton symport  (periplasm), no gene assigned.
- H+ [periplasm] + 4-Hydroxyphenylacetate [periplasm] => H+ [cytosol] + 4-Hydroxyphenylacetate [cytosol]. 4 hydroxyphenylacetate transport in via proton symport periplasm, encoded by WP_085961474.1.
- 5-Dehydro-D-gluconate [periplasm] + H+ [periplasm] <=> 5-Dehydro-D-gluconate [cytosol] + H+ [cytosol]. 5-Dehydro-D-gluconate transport via proton symport, reversible (periplasm), encoded by WP_092243193.1.
- Phosphoenolpyruvate [cytosol] + N-Acetyl-D-glucosamine [periplasm] => N-Acetyl-D-glucosamine 6-phosphate [cytosol] + Pyruvate [cytosol]. N-Acetyl-D-glucosamine transport via PEP:Pyr PTS  (periplasm), encoded by WP_092243021.1 and WP_092250163.1.
- H+ [periplasm] + Pyruvate [periplasm] <=> H+ [cytosol] + Pyruvate [cytosol]. Pyruvate reversible transport via proton symport (periplasm), no gene assigned.
- Acetate [periplasm] + Sodium [periplasm] <=> Acetate [cytosol] + Sodium [cytosol]. Na+/Acetate symport (periplasm), no gene assigned.
- Adenine [periplasm] + H+ [periplasm] <=> Adenine [cytosol] + H+ [cytosol]. Adenine transport via proton symport (reversible) (periplasm), encoded by WP_092241923.1.
- Adenosine [periplasm] + H+ [periplasm] <=> Adenosine [cytosol] + H+ [cytosol]. Adenosine transport in via proton symport (periplasm), no gene assigned.
- ATP [cytosol] + H2O [cytosol] + D-Alanyl-D-alanine [periplasm] => ADP [cytosol] + D-Alanyl-D-alanine [cytosol] + H+ [cytosol] + Phosphate [cytosol]. D-alanyl-D-alanine (DalaDala) transport via ABC system (periplasm), encoded by (WP_025233275.1 and WP_092243915.1 and WP_092243918.1 and WP_092246787.1 and WP_092250174.1) or (WP_025233275.1 and WP_092243915.1 and WP_092246787.1 and WP_092246953.1 and WP_092250174.1).
- L-Alanine [periplasm] + Sodium [periplasm] => L-Alanine [cytosol] + Sodium [cytosol]. L-alanine transport in via sodium symport (periplasm), encoded by WP_092240546.1.
- ATP [cytosol] + H2O [cytosol] + L-Arginine [periplasm] => ADP [cytosol] + L-Arginine [cytosol] + H+ [cytosol] + Phosphate [cytosol]. L-arginine transport via ABC system (periplasm) (EC 3.6.3.21), encoded by WP_092241853.1 and WP_092246451.1.
- Phosphoenolpyruvate [cytosol] + L-Ascorbate [periplasm] => L-ascorbate-6-phosphate [cytosol] + Pyruvate [cytosol]. L-ascorbate transport via PEP:Pyr PTS (periplasm), no gene assigned.
- Arsenite [cytosol] + Sodium [periplasm] => Sodium [cytosol] + Arsenite [periplasm]. Arsenite transporter via sodium antiport (periplasm), encoded by WP_092249151.1.
- L-Aspartate [periplasm] + H+ [periplasm] => L-Aspartate [cytosol] + H+ [cytosol]. L-aspartate transport in via proton symport (periplasm), encoded by WP_092247227.1.
- Butyrate (n-C4:0) [periplasm] + H+ [periplasm] <=> Butyrate (n-C4:0) [cytosol] + H+ [cytosol]. Butyrate transport via proton symport, reversible (periplasm), no gene assigned.
- Catechol [periplasm] <=> Catechol [cytosol]. Catechol transport via diffusion   periplasm, no gene assigned.
- Phosphoenolpyruvate [cytosol] + Cellobiose [extracellular space] => Pyruvate [cytosol] + 6pgg c [cytosol]. Cellobiose transport via PEPPyr PTS, encoded by (WP_024291282.1 and WP_092247284.1 and WP_092248106.1) or (WP_024291282.1 and WP_025229881.1 and WP_025231232.1 and WP_092240586.1 and WP_092247284.1) or (WP_024291282.1 and WP_025231194.1 and WP_025231232.1 and WP_092247284.1 and WP_092248106.1).
- ATP [cytosol] + H2O [cytosol] + Cys-Gly [periplasm] => ADP [cytosol] + Cys-Gly [cytosol] + H+ [cytosol] + Phosphate [cytosol]. L-Cysteinylglycine (Cys-Gly) transport via ABC system (periplasm), encoded by (WP_025233275.1 and WP_092243915.1 and WP_092243918.1 and WP_092246787.1 and WP_092250174.1) or (WP_025233275.1 and WP_092243915.1 and WP_092246787.1 and WP_092246953.1 and WP_092250174.1).
- Succinate [cytosol] + Citrate [periplasm] => Citrate [cytosol] + Succinate [periplasm]. Citrate transport via succinate antiport (periplasm), encoded by WP_092243705.1.
- CO2 [periplasm] <=> CO2 [cytosol]. CO2 transporter via diffusion (periplasm), spontaneous (no gene).
- ATP [cytosol] + H2O [cytosol] + Chromate [periplasm] => ADP [cytosol] + H+ [cytosol] + Phosphate [cytosol] + Chromate [cytosol]. Chromate transport via ABC system (periplasm), encoded by WP_092241395.1 and WP_092241396.1 and WP_092241398.1 and WP_092241399.1.
- ATP [cytosol] + H2O [cytosol] + Cu2+ [periplasm] => ADP [cytosol] + Cu2+ [cytosol] + H+ [cytosol] + Phosphate [cytosol]. Copper transport via ABC system (periplasm) (EC 3.6.3.4), encoded by WP_025233606.1 and WP_092250906.1 and WP_092250907.1.
- L-Cysteine [cytosol] => L-Cysteine [periplasm]. L-cysteine export via facilitated transport, encoded by WP_092241769.1 or WP_092250920.1.
- Cytidine [periplasm] + H+ [periplasm] <=> Cytidine [cytosol] + H+ [cytosol]. Cytidine transport in via proton symport (periplasm), no gene assigned.
- D-Alanine [periplasm] + H+ [periplasm] => D-Alanine [cytosol] + H+ [cytosol]. D-alanine transport in via proton symport (periplasm), no gene assigned.
- 2-Dehydro-3-deoxy-D-gluconate [periplasm] + H+ [periplasm] <=> 2-Dehydro-3-deoxy-D-gluconate [cytosol] + H+ [cytosol]. 2-dehydro-3-deoxy-D-gluconate transport via proton symport, reversible (periplasm), encoded by WP_025233906.1.
- Ethanol [periplasm] <=> Ethanol [cytosol]. Ethanol reversible transport via diffusion (periplasm), spontaneous (no gene).
- Formaldehyde [periplasm] <=> Formaldehyde [cytosol]. Formaldehyde transport via diffusion (periplasm), spontaneous (no gene).
- Enterochelin [cytosol] + H+ [periplasm] => H+ [cytosol] + Enterochelin [periplasm]. Enterochelin transport (secretion), encoded by WP_092245669.1.
- ATP [cytosol] + H2O [cytosol] + Sn-Glycero-3-phosphoethanolamine [periplasm] => ADP [cytosol] + Sn-Glycero-3-phosphoethanolamine [cytosol] + H+ [cytosol] + Phosphate [cytosol]. Sn-glycerol-3-phosphoethanolamine transport via ABC system (periplasm), encoded by (WP_092244377.1 and WP_092244626.1 and WP_092244723.1 and WP_092244757.1) or (WP_092244626.1 and WP_092244723.1 and WP_092244757.1 and WP_092249858.1).
- ATP [cytosol] + H2O [cytosol] + Glycerophosphoglycerol [periplasm] => ADP [cytosol] + Glycerophosphoglycerol [cytosol] + H+ [cytosol] + Phosphate [cytosol]. Sn-glycerol-3-phosphoglycerol transport via ABC system (periplasm), encoded by (WP_092244377.1 and WP_092244626.1 and WP_092244723.1 and WP_092244757.1) or (WP_092244626.1 and WP_092244723.1 and WP_092244757.1 and WP_092249858.1).
- ATP [cytosol] + H2O [cytosol] + Sn-Glycero-3-phospho-1-inositol [periplasm] => ADP [cytosol] + Sn-Glycero-3-phospho-1-inositol [cytosol] + H+ [cytosol] + Phosphate [cytosol]. Sn-glycerol-3-phosphoethanolamine transport via ABC system (periplasm), encoded by (WP_092244377.1 and WP_092244626.1 and WP_092244723.1 and WP_092244757.1) or (WP_092244626.1 and WP_092244723.1 and WP_092244757.1 and WP_092249858.1).
- ATP [cytosol] + H2O [cytosol] + D-Galactose [periplasm] => ADP [cytosol] + D-Galactose [cytosol] + H+ [cytosol] + Phosphate [cytosol]. D-galactose transport via ABC system (periplasm) (EC 3.6.3.17), encoded by (WP_092240233.1 and WP_092240913.1 and WP_092250480.1) or (WP_092250756.1 and WP_092251195.1 and WP_092251196.1) or (WP_092240911.1 and WP_092240913.1 and WP_092250472.1 and WP_092250480.1).
- ATP [cytosol] + H2O [cytosol] + D-Glucose [periplasm] => ADP [cytosol] + D-Glucose [cytosol] + H+ [cytosol] + Phosphate [cytosol]. D-glucose transport via ABC system (periplasm) (EC 3.6.3.17), encoded by (WP_092250756.1 and WP_092251195.1 and WP_092251196.1) or (WP_092240318.1 and WP_092240793.1 and WP_092242050.1 and WP_092249858.1).
- D-Gluconate [periplasm] + H+ [periplasm] <=> D-Gluconate [cytosol] + H+ [cytosol]. D-gluconate transport via proton symport, reversible (periplasm), encoded by WP_092243193.1 or WP_092251081.1.
- D-Glucuronate [periplasm] + H+ [periplasm] <=> D-Glucuronate [cytosol] + H+ [cytosol]. D-glucuronate transport via proton symport, reversible (periplasm), no gene assigned.
- 4-Aminobutanoate [cytosol] + L-Glutamate [periplasm] <=> L-Glutamate [cytosol] + 4-Aminobutanoate [periplasm]. 4-aminobutyrate/glutamate antiport (periplasm), encoded by WP_092240419.1.
- L-Glutamate [periplasm] + H+ [periplasm] <=> L-Glutamate [cytosol] + H+ [cytosol]. L-glutamate transport via proton symport, reversible (periplasm), encoded by WP_092247227.1.
- ATP [cytosol] + H2O [cytosol] + Glycerol 2-phosphate [periplasm] => ADP [cytosol] + Glycerol 2-phosphate [cytosol] + H+ [cytosol] + Phosphate [cytosol]. Sn-Glycerol 2-phosphate transport via ABC system (periplasm), encoded by (WP_092244377.1 and WP_092244626.1 and WP_092244723.1 and WP_092244757.1) or (WP_092244626.1 and WP_092244723.1 and WP_092244757.1 and WP_092249858.1).
- ATP [cytosol] + H2O [cytosol] + Glycerol 3-phosphate [periplasm] => ADP [cytosol] + Glycerol 3-phosphate [cytosol] + H+ [cytosol] + Phosphate [cytosol]. Sn-Glycerol 3-phosphate transport via ABC system (periplasm) (EC 3.6.3.20), encoded by (WP_092244377.1 and WP_092244626.1 and WP_092244723.1 and WP_092244757.1) or (WP_092244626.1 and WP_092244723.1 and WP_092244757.1 and WP_092249858.1).
- Glycerol [cytosol] <=> Glycerol [periplasm]. Glycerol transport via channel (periplasm), spontaneous (no gene).
- Glycine [periplasm] + Sodium [periplasm] => Glycine [cytosol] + Sodium [cytosol]. Glycine transport in via sodium symport (periplasm), encoded by WP_092240546.1.
- Guanine [periplasm] + H+ [periplasm] => Guanine [cytosol] + H+ [cytosol]. Guanine transport in via proton symport (periplasm), encoded by WP_092240118.1.
- H2O [periplasm] <=> H2O [cytosol]. H2O transport via diffusion (periplasm), spontaneous (no gene).
- H2 [periplasm] <=> H2 [cytosol]. Hydrogen transport diffusion (periplasm), spontaneous (no gene).
- H+ [periplasm] + Hexanoate (n-C6:0) [periplasm] <=> H+ [cytosol] + Hexanoate (n-C6:0) [cytosol]. Hexanoate transport via proton symport, reversible (periplasm), no gene assigned.
- ATP [cytosol] + H2O [cytosol] + L-Histidine [periplasm] => ADP [cytosol] + H+ [cytosol] + L-Histidine [cytosol] + Phosphate [cytosol]. L-histidine transport via ABC system (periplasm) (EC 3.6.3.21), encoded by WP_092241853.1 and WP_092246451.1.
- H+ [periplasm] + Hypoxanthine [periplasm] => H+ [cytosol] + Hypoxanthine [cytosol]. Hypoxanthine transport in via proton symport (periplasm), encoded by WP_092240118.1.
- ATP [cytosol] + H2O [cytosol] + L-Isoleucine [periplasm] => ADP [cytosol] + H+ [cytosol] + L-Isoleucine [cytosol] + Phosphate [cytosol]. L-isoleucine transport via ABC system (periplasm), encoded by (WP_025233195.1 and WP_092247130.1 and WP_092249994.1 and WP_092249997.1 and WP_092250684.1) or (WP_025234427.1 and WP_092244400.1 and WP_092249991.1 and WP_092250684.1 and WP_092250693.1).
- L-alanine-L-glutamate [periplasm] + H+ [periplasm] => L-alanine-L-glutamate [cytosol] + H+ [cytosol]. L-alanyl-L-glutamate transport in via proton symport (periplasm), no gene assigned.
- ATP [cytosol] + H2O [cytosol] + L-Leucine [periplasm] => ADP [cytosol] + H+ [cytosol] + L-Leucine [cytosol] + Phosphate [cytosol]. L-leucine transport via ABC system (periplasm), encoded by (WP_025233195.1 and WP_092247130.1 and WP_092249994.1 and WP_092250684.1) or (WP_025233195.1 and WP_092247130.1 and WP_092249994.1 and WP_092249997.1 and WP_092250684.1) or (WP_025234427.1 and WP_092244400.1 and WP_092249991.1 and WP_092250684.1 and WP_092250693.1).
- ATP [cytosol] + H2O [cytosol] + L-Lysine [periplasm] => ADP [cytosol] + H+ [cytosol] + L-Lysine [cytosol] + Phosphate [cytosol]. L-lysine transport via ABC system (periplasm) (EC 3.6.3.21), encoded by WP_092241853.1 and WP_092246451.1.
- Methanol [periplasm] <=> Methanol [cytosol]. Methanol reversible transport via diffusion (periplasm), spontaneous (no gene).
- H+ [periplasm] + Mn2+ [periplasm] => H+ [cytosol] + Mn2+ [cytosol]. Manganese (Mn+2) transport in via proton symport (periplasm), encoded by WP_092241032.1.
- ATP [cytosol] + H2O [cytosol] + 1,2-ditetradecanoyl-sn-glycerol 3-phosphate [cytosol] => ADP [cytosol] + H+ [cytosol] + Phosphate [cytosol] + 1,2-ditetradecanoyl-sn-glycerol 3-phosphate [periplasm]. Phosphatidate transport via ABC system (n-C14:0, periplasm), encoded by WP_092240310.1 or WP_092241566.1 or WP_092250267.1.
- ATP [cytosol] + H2O [cytosol] + 1,2-ditetradec-7-enoyl-sn-glycerol 3-phosphate [cytosol] => ADP [cytosol] + H+ [cytosol] + Phosphate [cytosol] + 1,2-ditetradec-7-enoyl-sn-glycerol 3-phosphate [periplasm]. Phosphatidate transport via ABC system (n-C14:1, periplasm), encoded by WP_092240310.1 or WP_092241566.1 or WP_092250267.1.
- ATP [cytosol] + H2O [cytosol] + 1,2-dihexadecanoyl-sn-glycerol 3-phosphate [cytosol] => ADP [cytosol] + H+ [cytosol] + Phosphate [cytosol] + 1,2-dihexadecanoyl-sn-glycerol 3-phosphate [periplasm]. Phosphatidate transport via ABC system (n-C16:0, periplasm), encoded by WP_092240310.1 or WP_092241566.1 or WP_092250267.1.
- ATP [cytosol] + H2O [cytosol] + 1,2-dioctadecanoyl-sn-glycerol 3-phosphate [cytosol] => ADP [cytosol] + H+ [cytosol] + Phosphate [cytosol] + 1,2-dioctadecanoyl-sn-glycerol 3-phosphate [periplasm]. Phosphatidate transport via ABC system (n-C18:0, periplasm), encoded by WP_092240310.1 or WP_092241566.1 or WP_092250267.1.
- ATP [cytosol] + H2O [cytosol] + 1,2-dioctadec-11-enoyl-sn-glycerol 3-phosphate [cytosol] => ADP [cytosol] + H+ [cytosol] + Phosphate [cytosol] + 1,2-dioctadec-11-enoyl-sn-glycerol 3-phosphate [periplasm]. Phosphatidate transport via ABC system (n-C18:1, periplasm), encoded by WP_092240310.1 or WP_092241566.1 or WP_092250267.1.
- ATP [cytosol] + H2O [cytosol] + Phosphatidylethanolamine (didodecanoyl, n-C12:0) [cytosol] => ADP [cytosol] + H+ [cytosol] + Phosphate [cytosol] + Phosphatidylethanolamine (didodecanoyl, n-C12:0) [periplasm]. Phosphatidylethanolamine transport via ABC system (n-C12:0, periplasm), encoded by WP_092240310.1 or WP_092241566.1 or WP_092250267.1.
- ATP [cytosol] + H2O [cytosol] + Phosphatidylethanolamine (ditetradecanoyl, n-C14:0) [cytosol] => ADP [cytosol] + H+ [cytosol] + Phosphate [cytosol] + Phosphatidylethanolamine (ditetradecanoyl, n-C14:0) [periplasm]. Phosphatidylethanolamine transport via ABC system (n-C14:0, periplasm), encoded by WP_092240310.1 or WP_092241566.1 or WP_092250267.1.
- ATP [cytosol] + H2O [cytosol] + Phosphatidylethanolamine (ditetradec-7-enoyl, n-C14:1) [cytosol] => ADP [cytosol] + H+ [cytosol] + Phosphate [cytosol] + Phosphatidylethanolamine (ditetradec-7-enoyl, n-C14:1) [periplasm]. Phosphatidylethanolamine transport via ABC system (n-C14:1, periplasm), encoded by WP_092240310.1 or WP_092241566.1 or WP_092250267.1.
- ATP [cytosol] + H2O [cytosol] + Phosphatidylethanolamine (dihexadecanoyl, n-C16:0) [cytosol] => ADP [cytosol] + H+ [cytosol] + Phosphate [cytosol] + Phosphatidylethanolamine (dihexadecanoyl, n-C16:0) [periplasm]. Phosphatidylethanolamine transport via ABC system (n-C16:0, periplasm), encoded by WP_092240310.1 or WP_092241566.1 or WP_092250267.1.
- ATP [cytosol] + H2O [cytosol] + Phosphatidylethanolamine (dihexadec-9enoyl, n-C16:1) [cytosol] => ADP [cytosol] + H+ [cytosol] + Phosphate [cytosol] + Phosphatidylethanolamine (dihexadec-9enoyl, n-C16:1) [periplasm]. Phosphatidylethanolamine transport via ABC system (n-C16:1, periplasm), encoded by WP_092240310.1 or WP_092241566.1 or WP_092250267.1.
- ATP [cytosol] + H2O [cytosol] + Phosphatidylethanolamine (dioctadecanoyl, n-C18:0) [cytosol] => ADP [cytosol] + H+ [cytosol] + Phosphate [cytosol] + Phosphatidylethanolamine (dioctadecanoyl, n-C18:0) [periplasm]. Phosphatidylethanolamine transport via ABC system (n-C18:0, periplasm), encoded by WP_092240310.1 or WP_092241566.1 or WP_092250267.1.
- ATP [cytosol] + H2O [cytosol] + Phosphatidylethanolamine (dioctadec-11-enoyl, n-C18:1) [cytosol] => ADP [cytosol] + H+ [cytosol] + Phosphate [cytosol] + Phosphatidylethanolamine (dioctadec-11-enoyl, n-C18:1) [periplasm]. Phosphatidylethanolamine transport via ABC system (n-C18:1, periplasm), encoded by WP_092240310.1 or WP_092241566.1 or WP_092250267.1.
- ATP [cytosol] + H2O [cytosol] + Phosphatidylglycerol (didodecanoyl, n-C12:0) [cytosol] => ADP [cytosol] + H+ [cytosol] + Phosphate [cytosol] + Phosphatidylglycerol (didodecanoyl, n-C12:0) [periplasm]. Phosphatidylglycerol transport via ABC system (n-C12:0, periplasm), encoded by WP_092240310.1 or WP_092241566.1 or WP_092250267.1.
- ATP [cytosol] + H2O [cytosol] + Phosphatidylglycerol (ditetradecanoyl, n-C14:0) [cytosol] => ADP [cytosol] + H+ [cytosol] + Phosphate [cytosol] + Phosphatidylglycerol (ditetradecanoyl, n-C14:0) [periplasm]. Phosphatidylglycerol transport via ABC system (n-C14:0, periplasm), encoded by WP_092240310.1 or WP_092241566.1 or WP_092250267.1.
- ATP [cytosol] + H2O [cytosol] + Phosphatidylglycerol (dihexadecanoyl, n-C16:0) [cytosol] => ADP [cytosol] + H+ [cytosol] + Phosphate [cytosol] + Phosphatidylglycerol (dihexadecanoyl, n-C16:0) [periplasm]. Phosphatidylglycerol transport via ABC system (n-C16:0, periplasm), encoded by WP_092240310.1 or WP_092241566.1 or WP_092250267.1.
- ATP [cytosol] + H2O [cytosol] + Phosphatidylglycerol (dihexadec-9-enoyl, n-C16:1) [cytosol] => ADP [cytosol] + H+ [cytosol] + Phosphate [cytosol] + Phosphatidylglycerol (dihexadec-9-enoyl, n-C16:1) [periplasm]. Phosphatidylglycerol transport via ABC system (n-C16:1, periplasm), encoded by WP_092240310.1 or WP_092241566.1 or WP_092250267.1.
- ATP [cytosol] + H2O [cytosol] + Phosphatidylglycerol (dioctadecanoyl, n-C18:0) [cytosol] => ADP [cytosol] + H+ [cytosol] + Phosphate [cytosol] + Phosphatidylglycerol (dioctadecanoyl, n-C18:0) [periplasm]. Phosphatidylglycerol transport via ABC system (n-C18:0, periplasm), encoded by WP_092240310.1 or WP_092241566.1 or WP_092250267.1.
- ATP [cytosol] + H2O [cytosol] + Phosphatidylglycerol (dioctadec-11-enoyl, n-C18:1) [cytosol] => ADP [cytosol] + H+ [cytosol] + Phosphate [cytosol] + Phosphatidylglycerol (dioctadec-11-enoyl, n-C18:1) [periplasm]. Phosphatidylglycerol transport via ABC system (n-C18:1, periplasm), encoded by WP_092240310.1 or WP_092241566.1 or WP_092250267.1.
- ATP [cytosol] + H2O [cytosol] + Phosphatidylglycerophosphate (didodecanoyl, n-C12:0) [cytosol] => ADP [cytosol] + H+ [cytosol] + Phosphate [cytosol] + Phosphatidylglycerophosphate (didodecanoyl, n-C12:0) [periplasm]. Phosphatidylglycerophosphate transport via ABC system (n-C12:0, periplasm), encoded by WP_092240310.1 or WP_092241566.1 or WP_092250267.1.
- ATP [cytosol] + H2O [cytosol] + Phosphatidylglycerophosphate (ditetradecanoyl, n-C14:0) [cytosol] => ADP [cytosol] + H+ [cytosol] + Phosphate [cytosol] + Phosphatidylglycerophosphate (ditetradecanoyl, n-C14:0) [periplasm]. Phosphatidylglycerophosphate transport via ABC system (n-C14:0, periplasm), encoded by WP_092240310.1 or WP_092241566.1 or WP_092250267.1.
- ATP [cytosol] + H2O [cytosol] + Phosphatidylglycerophosphate (dihexadecanoyl, n-C16:0) [cytosol] => ADP [cytosol] + H+ [cytosol] + Phosphate [cytosol] + Phosphatidylglycerophosphate (dihexadecanoyl, n-C16:0) [periplasm]. Phosphatidylglycerophosphate transport via ABC system (n-C16:0, periplasm), encoded by WP_092240310.1 or WP_092241566.1 or WP_092250267.1.
- ATP [cytosol] + H2O [cytosol] + Phosphatidylglycerophosphate (dihexadec-9-enoyl, n-C16:1) [cytosol] => ADP [cytosol] + H+ [cytosol] + Phosphate [cytosol] + Phosphatidylglycerophosphate (dihexadec-9-enoyl, n-C16:1) [periplasm]. Phosphatidylglycerophosphate transport via ABC system (n-C16:1, periplasm), encoded by WP_092240310.1 or WP_092241566.1 or WP_092250267.1.
- ATP [cytosol] + H2O [cytosol] + Phosphatidylglycerophosphate (dioctadecanoyl, n-C18:0) [cytosol] => ADP [cytosol] + H+ [cytosol] + Phosphate [cytosol] + Phosphatidylglycerophosphate (dioctadecanoyl, n-C18:0) [periplasm]. Phosphatidylglycerophosphate transport via ABC system (n-C18:0, periplasm), encoded by WP_092240310.1 or WP_092241566.1 or WP_092250267.1.
- ATP [cytosol] + H2O [cytosol] + Phosphatidylglycerophosphate (dioctadec-11-enoyl, n-C18:1) [cytosol] => ADP [cytosol] + H+ [cytosol] + Phosphate [cytosol] + Phosphatidylglycerophosphate (dioctadec-11-enoyl, n-C18:1) [periplasm]. Phosphatidylglycerophosphate transport via ABC system (n-C18:1, periplasm), encoded by WP_092240310.1 or WP_092241566.1 or WP_092250267.1.
- H2O [cytosol] + Diphosphate [cytosol] => 2 Phosphate [cytosol] + H+ [periplasm]. Inorganic diphosphatase (one proton translocation) (periplasm) (EC 3.6.1.1), encoded by WP_092248438.1.
- H+ [periplasm] + Propionate (n-C3:0) [periplasm] => H+ [cytosol] + Propionate (n-C3:0) [cytosol]. H+/Propionate symporter (periplasm), no gene assigned.
- ATP [cytosol] + H2O [cytosol] + L-Prolinylglycine [periplasm] => ADP [cytosol] + H+ [cytosol] + Phosphate [cytosol] + L-Prolinylglycine [cytosol]. L-Prolinylglycine (Pro-Gly) transport via ABC system (periplasm), encoded by (WP_025233275.1 and WP_092243915.1 and WP_092243918.1 and WP_092246787.1 and WP_092250174.1) or (WP_025233275.1 and WP_092243915.1 and WP_092246787.1 and WP_092246953.1 and WP_092250174.1).
- ATP [cytosol] + H2O [cytosol] + Putrescine [periplasm] => ADP [cytosol] + H+ [cytosol] + Phosphate [cytosol] + Putrescine [cytosol]. Putrescine transport via ABC system (periplasm) (EC 3.6.3.31), encoded by WP_092244377.1.
- Quinate [periplasm] <=> Quinate [cytosol]. Quinate transport (periplasm), no gene assigned.
- ATP [cytosol] + H2O [cytosol] + D-Ribose [periplasm] => ADP [cytosol] + H+ [cytosol] + Phosphate [cytosol] + D-Ribose [cytosol]. D-ribose transport via ABC system (periplasm) (EC 3.6.3.17), encoded by WP_092249057.1 or (WP_025231307.1 and WP_092242627.1 and WP_092250884.1) or (WP_092240233.1 and WP_092240913.1 and WP_092250480.1) or (WP_092240913.1 and WP_092250475.1 and WP_092250480.1) or (WP_092242627.1 and WP_092250603.1 and WP_092250884.1) or (WP_025233593.1 and WP_092240519.1 and WP_092244432.1 and WP_092249383.1) or (WP_025233593.1 and WP_092240519.1 and WP_092249380.1 and WP_092249383.1) or (WP_092240519.1 and WP_092244429.1 and WP_092246068.1 and WP_092250504.1) or (WP_092240911.1 and WP_092240913.1 and WP_092250472.1 and WP_092250480.1) or (WP_092240913.1 and WP_092250472.1 and WP_092250475.1 and WP_092250480.1).
- Phosphoenolpyruvate [cytosol] + Salicin [periplasm] => Pyruvate [cytosol] + Salicin 6-phosphate [cytosol]. Salicin transport via PEPPyr  periplasm, encoded by WP_038278151.1 and WP_092240586.1 and WP_092243711.1.
- ATP [cytosol] + H2O [cytosol] + Sulfite [periplasm] => ADP [cytosol] + H+ [cytosol] + Phosphate [cytosol] + Sulfite [cytosol]. Sulfite transport via ABC system (periplasm), encoded by WP_092241395.1 and WP_092241396.1 and WP_092241398.1 and WP_092241399.1.
- ATP [cytosol] + H2O [cytosol] + L-Threonine [periplasm] => ADP [cytosol] + H+ [cytosol] + Phosphate [cytosol] + L-Threonine [cytosol]. L-threonine transport via ABC system (periplasm), encoded by WP_025233195.1 and WP_092247130.1 and WP_092249994.1 and WP_092249997.1 and WP_092250684.1.
- Toluene [periplasm] <=> Toluene [cytosol]. Toluene transport via diffusion, no gene assigned.
- Phosphoenolpyruvate [cytosol] + Trehalose [periplasm] => Pyruvate [cytosol] + Alpha,alpha'-Trehalose 6-phosphate [cytosol]. Trehalose transport via PEP:Pyr PTS (periplasm) (EC 2.7.1.69), encoded by WP_025231656.1.
- H+ [periplasm] + 4-Hydroxybenzoate [periplasm] <=> 4-Hydroxybenzoate [cytosol] + H+ [cytosol]. UHBZ1t LPAREN pp RPAREN, no gene assigned.
- H+ [periplasm] + Uracil [periplasm] => H+ [cytosol] + Uracil [cytosol]. Uracil transport in via proton symport (periplasm), encoded by WP_092246232.1.
- ATP [cytosol] + H2O [cytosol] + L-Valine [periplasm] => ADP [cytosol] + H+ [cytosol] + Phosphate [cytosol] + L-Valine [cytosol]. L-valine transport via ABC system (periplasm), encoded by (WP_025233195.1 and WP_092247130.1 and WP_092249994.1 and WP_092249997.1 and WP_092250684.1) or (WP_025234427.1 and WP_092244400.1 and WP_092249991.1 and WP_092250684.1 and WP_092250693.1).
- ATP [cytosol] + H2O [cytosol] + D-Xylose [periplasm] => ADP [cytosol] + H+ [cytosol] + Phosphate [cytosol] + D-Xylose [cytosol]. D-xylose transport via ABC system (periplasm), encoded by WP_092242680.1 and WP_092242693.1 and WP_092242696.1.
- H+ [periplasm] + Arsenate [periplasm] <=> Arsenate [cytosol] + H+ [cytosol]. Arsenate reversible transport via symport (periplasm), no gene assigned.
- Arsenate [cytosol] + Sodium [periplasm] => Sodium [cytosol] + Arsenate [periplasm]. Arsenate transporter via sodium antiport (periplasm), encoded by WP_092249151.1.
- ATP [cytosol] + H2O [cytosol] + D Arabinose [periplasm] => ADP [cytosol] + H+ [cytosol] + Phosphate [cytosol] + D Arabinose [cytosol]. D-arabinose transport via ABC system (periplasm), encoded by WP_092241355.1 and WP_092241357.1 and WP_092241359.1.
- H+ [periplasm] + D Arabinose [cytosol] => H+ [cytosol] + D Arabinose [periplasm]. D-arabinose transport via proton antiport (periplasm), encoded by WP_092247800.1.
- Formate [periplasm] + H+ [periplasm] => Formate [cytosol] + H+ [cytosol]. Formate transport via proton symport (uptake only, periplasm), encoded by WP_092250966.1.
- Formate [cytosol] => Formate [periplasm]. Formate transport via diffusion (cytoplasm to periplasm), encoded by WP_092250966.1.
- Formate [cytosol] + Oxalate [periplasm] <=> Oxalate [cytosol] + Formate [periplasm]. Oxalate:Formate antiporter (periplasm), no gene assigned.
- ATP [cytosol] + Reduced glutathione [cytosol] + H2O [cytosol] => ADP [cytosol] + H+ [cytosol] + Phosphate [cytosol] + Reduced glutathione [periplasm]. Glutathione export via ABC system (cytoplasm to periplasm), no gene assigned.
- ATP [cytosol] + H2O [cytosol] + Reduced glutathione [periplasm] => ADP [cytosol] + Reduced glutathione [cytosol] + H+ [cytosol] + Phosphate [cytosol]. Reduced glutathione via ABC system (periplasm), encoded by WP_092240164.1 and WP_092240165.1 and WP_092242958.1 and WP_092243921.1.